Gut microbiome atlas model msp_0222: Nitrogen metabolism
Organism: [Clostridium] sp. CAG:354 28 25 (metagenomic species pangenome msp_0222)
4 reactions.
The model file names no subsystems; reactions are grouped by the subsystem or pathway that their identifiers have in BiGG, VMH, KEGG or MetaCyc, so a group may be only a fragment of its pathway.

reaction | equation | compartment | EC | gene rule | PMID
Ammonia:(acceptor) oxidoreductase | NADH + 2 H+ + Hydroxylamine -> H2O + NAD + NH3 | cytosol | 1.7.1.10, 1.7.99.1 | - | -
ATP:carbamate phosphotransferase | ADP + Carbamoylphosphate -> ATP + H+ + Carbamate | cytosol | 2.7.2.2 | - | -
Ferrocytochrome-c:oxygen oxidoreductase | 2 H+ + Nitrite + Cytochrome c2+ -> H2O + Cytochrome c3+ + NO | cytosol | 1.7.2.1 | - | -
ammonia:ferricytochrome-c oxidoreductase | 2 H2O + NH3 + 6 Cytochrome c3+ -> 8 H+ + Nitrite + 6 Cytochrome c2+ | cytosol | 1.7.2.2 | - | -